One subsystem of Path2Models BMID000000142844, a genome-scale metabolic model of Escherichia coli Xuzhou21: 3 reactions and 3 genes.
The model assigns no subsystems; reactions are grouped by the KEGG pathway of their KEGG reaction, so a group may be only a fragment of its pathway. Arrows are two-way because the pipeline did not curate directions.

- 3-methyl-2-oxobutanoate + L-glutamate <=> L-valine zwitterion + 2-oxoglutarate in the intracellular. L-Valine:2-oxoglutarate aminotransferase (EC 2.6.1.42, 2.6.1.6), encoded by CDCO157_4440 or CDCO157_2938 or CDCO157_4192.
- 2-oxoglutarate + L-isoleucine zwitterion <=> (S)-3-methyl-2-oxovalerate + L-glutamate in the intracellular. L-Isoleucine:2-oxoglutarate aminotransferase (EC 2.6.1.42, 2.6.1.67), encoded by CDCO157_4440.
- 4-methyl-2-oxopentanoate + L-glutamate <=> L-leucine zwitterion + 2-oxoglutarate in the intracellular. L-Leucine:2-oxoglutarate aminotransferase (EC 2.6.1.42, 2.6.1.6, 2.6.1.67), encoded by CDCO157_4440.

Subsystem: Glucosinolate biosynthesis